Fatty acid biosynthesis in Streptococcus thermophilus (strain ATCC BAA-491 / LMD-9)
Subsystem of Path2Models BMID000000140502, a genome-scale metabolic model of Streptococcus thermophilus (strain ATCC BAA-491 / LMD-9). It holds 47 reactions and 11 genes.
The model assigns no subsystems; reactions are grouped by the KEGG pathway of their KEGG reaction, so a group may be only a fragment of its pathway. Arrows are two-way because the pipeline did not curate directions.

1. Hexadecanoyl-[acyl-carrier protein]:malonyl-CoA C-acyltransferase(decarboxylating, oxoacyl- and enoyl-reducing), EC 1.3.1.9, 2.3.1.86
   H(+) + NADH(2-) + trans-Hexadec-2-enoyl-[acp] <-> NAD(+) + palmitoyl-[acyl-carrier protein]  (intracellular)
   Genes: STER_0431

2. R07762, EC 2.3.1.179, 2.3.1.199, 2.3.1.41
   CO(2) + 3-Oxostearoyl-[acp] + holo-[acyl-carrier protein] <-> carboxyacetyl-[acyl-carrier protein] + palmitoyl-[acyl-carrier protein]  (intracellular)
   Genes: STER_0434

3. Oleoyl-[acyl-carrier protein] hydrolase, EC 2.3.1.85, 3.1.2.14
   H2O + palmitoyl-[acyl-carrier protein] <-> H(+) + palmitate + holo-[acyl-carrier protein]  (intracellular)
   Genes: STER_1215

4. R08163, EC 3.1.2.14
   stearate + holo-[acyl-carrier protein] <-> Octadecanoyl-[acyl-carrier protein] + H2O  (intracellular)
   Genes: STER_1215

5. R07765, EC 1.3.1.93
   H(+) + NADH(2-) + (2E)-Octadecenoyl-[acp] <-> Octadecanoyl-[acyl-carrier protein] + NAD(+)  (intracellular)
   Genes: STER_0431

6. Tetradecanoyl-[acyl-carrier protein]:malonyl-CoA C-acyltransferase(decarboxylating, oxoacyl- and enoyl-reducing), EC 1.3.1.9, 2.3.1.86
   H(+) + NADH(2-) + trans-Tetradec-2-enoyl-[acp] <-> myristoyl-[acyl-carrier protein] + NAD(+)  (intracellular)
   Genes: STER_0431

7. R08159, EC 3.1.2.14
   H2O + myristoyl-[acyl-carrier protein] <-> H(+) + myristate + holo-[acyl-carrier protein]  (intracellular)
   Genes: STER_1215

8. Oleoyl-[acyl-carrier-protein] hydrolase, EC 3.1.2.14
   oleate + holo-[acyl-carrier protein] <-> Oleoyl-[acyl-carrier protein] + H2O  (intracellular)
   Genes: STER_1215

9. Dodecanoyl-[acyl-carrier-protein] hydrolase, EC 3.1.2.14, 3.1.2.21
   H2O + a dodecanoyl-[acp] <-> H(+) + laurate + holo-[acyl-carrier protein]  (intracellular)
   Genes: STER_1215

10. acetyl-CoA:[acyl-carrier-protein] S-acetyltransferase, EC 2.3.1.179, 2.3.1.180, 2.3.1.38, 2.3.1.41, 2.3.1.85, 2.3.1.86
   CoA + acetyl-[acyl-carrier protein] <-> acetyl-CoA(4-) + holo-[acyl-carrier protein]  (intracellular)
   Genes: STER_0429

11. Acyl-[acyl-carrier-protein]:malonyl-[acyl-carrier-protein] C-acyltransferase (decarboxylating), EC 2.3.1.179, 2.3.1.180, 2.3.1.41, 2.3.1.85, 2.3.1.86
   acetyl-[acyl-carrier protein] + carboxyacetyl-[acyl-carrier protein] <-> acetoacetyl-[acyl-carrier protein] + CO(2) + holo-[acyl-carrier protein]  (intracellular)
   Genes: STER_0429 or STER_0434

12. Tetradecanoyl-[acyl-carrier protein]:malonyl-[acyl-carrier-protein] C-acyltransferase (decarboxylating), EC 2.3.1.179, 2.3.1.180, 2.3.1.41, 2.3.1.85, 2.3.1.86
   CO(2) + 3-oxopalmitoyl-[acyl-carrier protein] + holo-[acyl-carrier protein] <-> carboxyacetyl-[acyl-carrier protein] + myristoyl-[acyl-carrier protein]  (intracellular)
   Genes: STER_0434

13. dodecanoyl-[acyl-carrier-protein]:malonyl-[acyl-carrier-protein] C-acyltransferase (decarboxylating), EC 2.3.1.179, 2.3.1.180, 2.3.1.41, 2.3.1.85, 2.3.1.86
   CO(2) + 3-Oxotetradecanoyl-[acp] + holo-[acyl-carrier protein] <-> carboxyacetyl-[acyl-carrier protein] + a dodecanoyl-[acp]  (intracellular)
   Genes: STER_0434

14. Dodecanoyl-[acyl-carrier protein]:malonyl-CoA C-acyltransferase(decarboxylating, oxoacyl- and enoyl-reducing), EC 1.3.1.9, 2.3.1.86
   H(+) + NADH(2-) + trans-Dodec-2-enoyl-[acp] <-> a dodecanoyl-[acp] + NAD(+)  (intracellular)
   Genes: STER_0431

15. Dodecanoyl-[acyl-carrier protein]: malonyl-CoA C-acyltransferase(decarboxylating, oxoacyl- and enoyl-reducing and thioester-hydrolysing), EC 1.3.1.10, 2.3.1.85
   H(+) + trans-Dodec-2-enoyl-[acp] + NADPH <-> NADP(+) + a dodecanoyl-[acp]  (intracellular)
   Genes: STER_0431

16. R07763, EC 1.1.1.100
   H(+) + 3-Oxostearoyl-[acp] + NADPH <-> 3-Hydroxyoctadecanoyl-[acp] + NADP(+)  (intracellular)
   Genes: STER_0433

17. R07764, EC 4.2.1.134
   H2O + (2E)-Octadecenoyl-[acp] <-> 3-Hydroxyoctadecanoyl-[acp]  (intracellular)
   Genes: STER_0436

18. (3R)-3-Hydroxypalmitoyl-[acyl-carrier-protein]:NADP+ oxidoreductase, EC 1.1.1.100, 2.3.1.85, 2.3.1.86
   H(+) + 3-oxopalmitoyl-[acyl-carrier protein] + NADPH <-> (3R)-3-Hydroxypalmitoyl-[acyl-carrier protein] + NADP(+)  (intracellular)
   Genes: STER_0433

19. (3R)-3-Hydroxypalmitoyl-[acyl-carrier-protein] hydro-lyase, EC 2.3.1.85, 2.3.1.86, 4.2.1.59, 4.2.1.61
   H2O + trans-Hexadec-2-enoyl-[acp] <-> (3R)-3-Hydroxypalmitoyl-[acyl-carrier protein]  (intracellular)
   Genes: STER_0436

20. (3R)-3-Hydroxytetradecanoyl-[acyl-carrier-protein]:NADP+ oxidoreductase, EC 1.1.1.100, 2.3.1.85, 2.3.1.86
   H(+) + 3-Oxotetradecanoyl-[acp] + NADPH <-> (3R)-3-Hydroxytetradecanoyl-[acyl-carrier protein] + NADP(+)  (intracellular)
   Genes: STER_0433

21. (3R)-3-Hydroxypalmitoyl-[acyl-carrier-protein] hydro-lyase, EC 2.3.1.85, 2.3.1.86, 4.2.1.59, 4.2.1.61
   H2O + trans-Tetradec-2-enoyl-[acp] <-> (3R)-3-Hydroxytetradecanoyl-[acyl-carrier protein]  (intracellular)
   Genes: STER_0436

22. (3R)-3-Hydroxydodecanoyl-[acyl-carrier-protein]:NADP+ oxidoreductase, EC 1.1.1.100, 2.3.1.85, 2.3.1.86
   H(+) + 3-Oxododecanoyl-[acp] + NADPH <-> (R)-3-Hydroxydodecanoyl-[acp] + NADP(+)  (intracellular)
   Genes: STER_0433

23. (3R)-3-Hydroxybutanoyl-[acyl-carrier-protein] hydro-lyase, EC 2.3.1.85, 2.3.1.86, 4.2.1.58, 4.2.1.59, 4.2.1.60, 4.2.1.61
   H2O + trans-Dodec-2-enoyl-[acp] <-> (R)-3-Hydroxydodecanoyl-[acp]  (intracellular)
   Genes: STER_0436

24. (3R)-3-Hydroxydecanoyl-[acyl-carrier-protein]:NADP+ oxidoreductase, EC 1.1.1.100, 2.3.1.85, 2.3.1.86
   H(+) + 3-Oxodecanoyl-[acp] + NADPH <-> (3R)-3-Hydroxydecanoyl-[acyl-carrier protein] + NADP(+)  (intracellular)
   Genes: STER_0433

25. (3R)-3-Hydroxybutanoyl-[acyl-carrier-protein] hydro-lyase, EC 2.3.1.85, 2.3.1.86, 4.2.1.58, 4.2.1.59, 4.2.1.60, 4.2.1.61
   H2O + trans-Dec-2-enoyl-[acp] <-> (3R)-3-Hydroxydecanoyl-[acyl-carrier protein]  (intracellular)
   Genes: STER_0436

26. (3R)-3-Hydroxyoctanoyl-[acyl-carrier-protein]:NADP+ oxidoreductase, EC 1.1.1.100, 2.3.1.85, 2.3.1.86
   H(+) + 3-Oxooctanoyl-[acp] + NADPH <-> (3R)-3-Hydroxyoctanoyl-[acyl-carrier protein] + NADP(+)  (intracellular)
   Genes: STER_0433

27. (3R)-3-Hydroxybutanoyl-[acyl-carrier-protein] hydro-lyase, EC 2.3.1.85, 2.3.1.86, 4.2.1.58, 4.2.1.59, 4.2.1.61
   H2O + trans-Oct-2-enoyl-[acp] <-> (3R)-3-Hydroxyoctanoyl-[acyl-carrier protein]  (intracellular)
   Genes: STER_0436

28. (3R)-3-Hydroxyhexanoyl-[acyl-carrier-protein]:NADP+ oxidoreductase, EC 1.1.1.100, 2.3.1.85, 2.3.1.86
   H(+) + 3-Oxohexanoyl-[acp] + NADPH <-> (R)-3-Hydroxyhexanoyl-[acp] + NADP(+)  (intracellular)
   Genes: STER_0433

29. (3R)-3-Hydroxybutanoyl-[acyl-carrier-protein] hydro-lyase, EC 2.3.1.85, 2.3.1.86, 4.2.1.58, 4.2.1.59
   H2O + trans-Hex-2-enoyl-[acp] <-> (R)-3-Hydroxyhexanoyl-[acp]  (intracellular)
   Genes: STER_0436

30. (3R)-3-Hydroxybutanoyl-[acyl-carrier protein]:NADP+ oxidoreductase, EC 1.1.1.100, 2.3.1.85, 2.3.1.86
   H(+) + acetoacetyl-[acyl-carrier protein] + NADPH <-> NADP(+) + (3R)-3-Hydroxybutanoyl-[acyl-carrier protein]  (intracellular)
   Genes: STER_0433

31. (3R)-3-Hydroxybutanoyl-[acyl-carrier-protein] hydro-lyase, EC 4.2.1.58, 4.2.1.59
   H2O + But-2-enoyl-[acyl-carrier protein] <-> (3R)-3-Hydroxybutanoyl-[acyl-carrier protein]  (intracellular)
   Genes: STER_0436

32. Hexadecanoyl-[acyl-carrier protein:malonyl-CoA C-acyltransferase(decarboxylating, oxoacyl- and enoyl-reducing and thioester-hydrolysing), EC 1.3.1.10, 2.3.1.85
   H(+) + trans-Hexadec-2-enoyl-[acp] + NADPH <-> NADP(+) + palmitoyl-[acyl-carrier protein]  (intracellular)
   Genes: STER_0431

33. Tetradecanoyl-[acyl-carrier protein]:malonyl-CoA C-acyltransferase(decarboxylating, oxoacyl- and enoyl-reducing and thioester-hydrolysing), EC 1.3.1.10, 2.3.1.85
   H(+) + trans-Tetradec-2-enoyl-[acp] + NADPH <-> NADP(+) + myristoyl-[acyl-carrier protein]  (intracellular)
   Genes: STER_0431

34. Decanoyl-[acyl-carrier protein]:malonyl-CoA C-acyltransferase(decarboxylating, oxoacyl- and enoyl-reducing and thioester-hydrolysing), EC 1.3.1.10, 2.3.1.85
   H(+) + trans-Dec-2-enoyl-[acp] + NADPH <-> decanoyl-[acyl-carrier protein] + NADP(+)  (intracellular)
   Genes: STER_0431

35. Decanoyl-[acyl-carrier protein]:malonyl-CoA C-acyltransferase(decarboxylating, oxoacyl- and enoyl-reducing), EC 1.3.1.9, 2.3.1.86
   H(+) + NADH(2-) + trans-Dec-2-enoyl-[acp] <-> decanoyl-[acyl-carrier protein] + NAD(+)  (intracellular)
   Genes: STER_0431

36. Decanoyl-[acyl-carrier protein]:malonyl-[acyl-carrier-protein] C-acyltransferase (decarboxylating), EC 2.3.1.179, 2.3.1.180, 2.3.1.41, 2.3.1.85, 2.3.1.86
   CO(2) + 3-Oxododecanoyl-[acp] + holo-[acyl-carrier protein] <-> decanoyl-[acyl-carrier protein] + carboxyacetyl-[acyl-carrier protein]  (intracellular)
   Genes: STER_0434

37. Octanoyl-[acyl-carrier protein]:malonyl-[acyl-carrier-protein] C-acyltransferase (decarboxylating), EC 2.3.1.179, 2.3.1.180, 2.3.1.41, 2.3.1.85, 2.3.1.86
   CO(2) + 3-Oxodecanoyl-[acp] + holo-[acyl-carrier protein] <-> carboxyacetyl-[acyl-carrier protein] + octanoyl-[acyl-carrier protein]  (intracellular)
   Genes: STER_0434

38. hexanoyl-[acyl-carrier protein]:malonyl-[acyl-carrier-protein] C-acyltransferase (decarboxylating), EC 2.3.1.179, 2.3.1.180, 2.3.1.41, 2.3.1.85, 2.3.1.86
   CO(2) + 3-Oxooctanoyl-[acp] + holo-[acyl-carrier protein] <-> carboxyacetyl-[acyl-carrier protein] + Hexanoyl-[acp]  (intracellular)
   Genes: STER_0434

39. Hexanoyl-[acyl-carrier protein]:malonyl-CoA C-acyltransferase(decarboxylating, oxoacyl- and enoyl-reducing), EC 1.3.1.9, 2.3.1.86
   H(+) + NADH(2-) + trans-Hex-2-enoyl-[acp] <-> Hexanoyl-[acp] + NAD(+)  (intracellular)
   Genes: STER_0431

40. Hexanoyl-[acyl-carrier protein]:oxoacyl- and enoyl-reducing and thioester-hydrolysing), EC 1.3.1.10, 2.3.1.85
   H(+) + trans-Hex-2-enoyl-[acp] + NADPH <-> Hexanoyl-[acp] + NADP(+)  (intracellular)
   Genes: STER_0431

41. Octanoyl-[acyl-carrier protein]:malonyl-CoA C-acyltransferase(decarboxylating, oxoacyl- and enoyl-reducing and thioester-hydrolysing), EC 1.3.1.10, 2.3.1.85
   H(+) + trans-Oct-2-enoyl-[acp] + NADPH <-> NADP(+) + octanoyl-[acyl-carrier protein]  (intracellular)
   Genes: STER_0431

42. Butyryl-[acyl-carrier protein]:malonyl-CoA C-acyltransferase(decarboxylating, oxoacyl- and enoyl-reducing and thioester-hydrolysing), EC 1.3.1.10
   H(+) + But-2-enoyl-[acyl-carrier protein] + NADPH <-> Butyryl-[acp] + NADP(+)  (intracellular)
   Genes: STER_0431

43. Butyryl-[acyl-carrier protein]:malonyl-CoA C-acyltransferase(decarboxylating, oxoacyl- and enoyl-reducing), EC 1.3.1.9, 2.3.1.86
   H(+) + NADH(2-) + But-2-enoyl-[acyl-carrier protein] <-> Butyryl-[acp] + NAD(+)  (intracellular)
   Genes: STER_0431

44. butyryl-[acyl-carrier protein]:malonyl-[acyl-carrier-protein] C-acyltransferase (decarboxylating), EC 2.3.1.179, 2.3.1.180, 2.3.1.41, 2.3.1.85, 2.3.1.86
   CO(2) + 3-Oxohexanoyl-[acp] + holo-[acyl-carrier protein] <-> carboxyacetyl-[acyl-carrier protein] + Butyryl-[acp]  (intracellular)
   Genes: STER_0434

45. Malonyl-CoA:[acyl-carrier-protein] S-malonyltransferase, EC 2.3.1.0, 2.3.1.39, 2.3.1.85, 2.3.1.86
   CoA + carboxyacetyl-[acyl-carrier protein] <-> malonyl-CoA(5-) + holo-[acyl-carrier protein]  (intracellular)
   Genes: STER_0432

46. Acetyl-CoA:carbon-dioxide ligase (ADP-forming), EC 6.4.1.2
   H(+) + malonyl-CoA(5-) + ADP + phosphate <-> acetyl-CoA(4-) + ATP + bicarbonate  (intracellular)
   Genes: STER_0435 or STER_0437 or STER_0438 or STER_0439

47. Octanoyl-[acyl-carrier protein]:malonyl-CoA C-acyltransferase(decarboxylating, oxoacyl- and enoyl-reducing), EC 1.3.1.9, 2.3.1.86
   H(+) + NADH(2-) + trans-Oct-2-enoyl-[acp] <-> NAD(+) + octanoyl-[acyl-carrier protein]  (intracellular)
   Genes: STER_0431

Genes: STER_0431, STER_0436, STER_0434, STER_0433, STER_1215, STER_0429, STER_0432, STER_0435, STER_0437, STER_0438, STER_0439